One subsystem of AGORA2 Escherichia coli 199900 1, a genome-scale metabolic model of Escherichia coli 199900 1, version 2.01: 5 reactions and 3 genes.

- CMP-N-acetyl-beta-neuraminate(2-) + ganglioside GM1 ⇌ CMP + GD1b + H+ in the cytosol. GD1b synthase, encoded by WP_000347235.1 or EC1999001_RS19515.
- N-Acetyl-D-galactosaminyl-1,4-beta-N-acetylneuraminyl-2,3-alpha-D- galactosyl-1,4-beta-D-glucosylceramide + CMP-N-acetyl-beta-neuraminate(2-) ⇌ CMP + GD2 + H+ in the cytosol. GD2 synthase, encoded by EC1999001_RS19515 or WP_000347235.1.
- CMP-N-acetyl-beta-neuraminate(2-) + GT1a ⇌ CMP + GQ1 + H+ in the cytosol. GQ1 synthase, encoded by EC1999001_RS19515 or WP_000347235.1.
- CMP-N-acetyl-beta-neuraminate(2-) + N-acetylneuraminosyl-D-galactosyl-N-acetyl-D-galactosaminyl-(N-acetylneuraminosyl)-D-galactosyl-D-glucosylceramide dianion ⇌ CMP + GT1b + H+ in the cytosol. GT1b synthase, encoded by EC1999001_RS19515 or WP_000347235.1.
- GT1b + H2O → N-acetylneuraminate + GD1b in the cytosol. Sialidase, Cytosol (Neu2), encoded by WP_001739485.1.

Subsystem: O-glycan degradation